Amino acids and related molecules in an organism or community that the file does not name
Subsystem of SRR9222322.asm1 (Gibbons-Lab/2021_microbiome_course_data), a genome-scale metabolic model of an organism or community that the file does not name. It holds 11 reactions and 9 genes.
The model file names no subsystems; reactions are grouped by the subsystem or pathway that their identifiers have in BiGG, VMH, KEGG or MetaCyc, so a group may be only a fragment of its pathway.

1. Dihydroxy acid dehydratase  2 3 dihydroxy 3 methylpentanoate (DHAD3)
   (R)-2,3-Dihydroxy-3-methylpentanoate => R 2 Oxo 3 methylpentanoate + H2O  (cytosol)
   Genes: k141_101_48
   MetaNetX MNXR97360

2. Isoleucine dehydrogenase (ILEDHr), EC 1.4.1.20, 1.4.1.9
   H2O + L-Isoleucine + NAD+ <=> R 2 Oxo 3 methylpentanoate + H+ + NADH + Ammonium  (cytosol)
   MetaNetX MNXR100816

3. 3 hydroxyisobutyryl CoA hydrolase (HIBHr), EC 3.1.2.4
   H2O + S 3 Hydroxyisobutyryl CoA C25H38N7O18P3S => 3-Hydroxy-2-methylpropanoate + CoA + 2 H+  (cytosol)
   MetaNetX MNXR137943

4. Imidazole glycerol 3 phosphate synthase (IG3PS_1), EC 2.4.2.-, 4.1.3.-
   L-Glutamine + 5-[(5-phospho-1-deoxyribulos-1-ylamino)methylideneamino]-1-(5-phosphoribosyl)imidazole-4-carboxamide => 5-Amino-1-(5-Phospho-D-ribosyl)imidazole-4-carboxamide + D-erythro-1-(Imidazol-4-yl)glycerol 3-phosphate + L-Glutamate + H+  (cytosol)
   Genes: k141_27_156 or (k141_27_156 and k141_27_157)
   Rhea 24793, 24794; KEGG R04558; MetaNetX MNXR100811

5. Imidazoleglycerol phosphate dehydratase (IGPDH_1), EC 4.2.1.19
   D-erythro-1-(Imidazol-4-yl)glycerol 3-phosphate => H2O + 3-(Imidazol-4-yl)-2-oxopropyl phosphate  (cytosol)
   Genes: k141_57_190
   Rhea 11040, 11041; KEGG R03457; MetaNetX MNXR100813

6. Histidinol phosphate transaminase (HSTPTr), EC 2.6.1.9
   L-Glutamate + 3-(Imidazol-4-yl)-2-oxopropyl phosphate <=> 2-Oxoglutarate + L-Histidinol phosphate  (cytosol)
   Genes: k141_127_13 or k141_27_157
   Rhea 23744, 23745; KEGG R03243; MetaNetX MNXR95852

7. Ornithine transacetylase (ORNTAC_1), EC 2.3.1.35
   N2-Acetyl-L-ornithine + L-Glutamate <=> N-Acetyl-L-glutamate + L Ornithine  (cytosol)
   Genes: k141_52_43
   Rhea 15349, 15350; KEGG R02282; MetaNetX MNXR102221

8. Ornithine carbamoyltransferase (OCBT_1), EC 2.1.3.3
   Carbamoyl phosphate + L Ornithine <=> L-Citrulline + H+ + Phosphate  (cytosol)
   Genes: k141_54_157
   Rhea 19513, 19514; KEGG R01398; MetaNetX MNXR102137

9. Phosphoribosyl AMP cyclohydrolase (PRAMPC_1), EC 3.5.4.19
   H2O + 1-(5-Phosphoribosyl)-AMP => 1-(5-Phosphoribosyl)-5-[(5-phosphoribosylamino)methylideneamino]imidazole-4-carboxamide  (cytosol)
   Genes: k141_57_189
   Rhea 20049, 20050; KEGG R04037; MetaNetX MNXR103154

10. O succinylhomoserine lyase  methanethiol (SHSL3), EC 4.2.99.9
   Methanethiol + O-Succinyl-L-homoserine => H+ + L-Methionine + Succinate  (cytosol)
   Genes: k141_44_27
   MetaNetX MNXR104383

11. Tryptophanase  L cysteine (TRPAS1), EC 4.4.1.1, 4.4.1.28, 4.4.1.8
   L-Cysteine + H2O => Hydrogen sulfide + Ammonium + Pyruvate  (cytosol)
   Genes: k141_44_27
   Rhea 24931, 24932; KEGG R00782; MetaNetX MNXR96994